Carotenoid biosynthesis - General in Arabidopsis thaliana
Subsystem of manualGapfilling (sysbiolux/ISB705MetabolicNetworkModeling), a genome-scale metabolic model of Arabidopsis thaliana. It holds 17 reactions and 6 genes.

1. BETA-OHASE 1 (BETA-HYDROXYLASE 1); beta-carotene hydroxylase (R07530_c)
   alpha-Carotene → Zeinoxanthin  (unknownCompartment3)
   Genes: BETA-OHASE 1 or BETA-OHASE 2
   Note: GENE_LIST: AT4G25700 AT5G52570
Gene Name: BETA-OHASE_1 BETA-OHASE_2
Enzyme Name: BETA-OHASE 1 (BETA-HYDROXYLASE 1); beta-carotene hydroxylase BETA-OHASE 2 (BETA-CAROTENE HYDROXYLASE 2)
EC: 1.14.13.-

2. LUT1 (LUTEIN DEFICIENT 1); oxygen binding  [SP:tr:Q6TBX7_ARATH] (R07531_c)
   Zeinoxanthin → Lutein  (unknownCompartment3)
   Genes: LUT1
   Note: GENE_LIST: AT3G53130
Gene Name: LUT1
Enzyme Name: LUT1 (LUTEIN DEFICIENT 1); oxygen binding  [SP:tr:Q6TBX7_ARATH]
EC: G53130 LUT1; LUT1 (LUTEIN DEFICIENT 1); oxygen binding  [SP:tr:Q6TBX7_ARATH

3. BETA-OHASE 1 (BETA-HYDROXYLASE 1); beta-carotene hydroxylase (R07554_c)
   (2'S)-Deoxymyxol 2'-(2,4-di-O-methyl-alpha-L-fucoside) → (3R,2'S)-Myxol 2'-(2,4-di-O-methyl-alpha-L-fucoside)  (unknownCompartment3)
   Genes: BETA-OHASE 1 or BETA-OHASE 2
   Note: GENE_LIST: AT4G25700 AT5G52570
Gene Name: BETA-OHASE_1 BETA-OHASE_2
Enzyme Name: BETA-OHASE 1 (BETA-HYDROXYLASE 1); beta-carotene hydroxylase BETA-OHASE 2 (BETA-CAROTENE HYDROXYLASE 2)
EC: 1.14.13.-

4. BETA-OHASE 1 (BETA-HYDROXYLASE 1); beta-carotene hydroxylase (R07556_c)
   (2'S)-Deoxymyxol 2'-alpha-L-fucoside → (3R,2'S)-Myxol 2'-alpha-L-fucoside  (unknownCompartment3)
   Genes: BETA-OHASE 1 or BETA-OHASE 2
   Note: GENE_LIST: AT4G25700 AT5G52570
Gene Name: BETA-OHASE_1 BETA-OHASE_2
Enzyme Name: BETA-OHASE 1 (BETA-HYDROXYLASE 1); beta-carotene hydroxylase BETA-OHASE 2 (BETA-CAROTENE HYDROXYLASE 2)
EC: 1.14.13.-

5. BETA-OHASE 1 (BETA-HYDROXYLASE 1); beta-carotene hydroxylase (R07558_c)
   beta-Carotene → beta-Cryptoxanthin  (unknownCompartment3)
   Genes: BETA-OHASE 1 or BETA-OHASE 2
   Note: GENE_LIST: AT4G25700 AT5G52570
Gene Name: BETA-OHASE_1 BETA-OHASE_2
Enzyme Name: BETA-OHASE 1 (BETA-HYDROXYLASE 1); beta-carotene hydroxylase BETA-OHASE 2 (BETA-CAROTENE HYDROXYLASE 2)
EC: 1.14.13.-

6. BETA-OHASE 1 (BETA-HYDROXYLASE 1); beta-carotene hydroxylase (R07559_c)
   beta-Cryptoxanthin → Zeaxanthin  (unknownCompartment3)
   Genes: BETA-OHASE 1 or BETA-OHASE 2
   Note: GENE_LIST: AT4G25700 AT5G52570
Gene Name: BETA-OHASE_1 BETA-OHASE_2
Enzyme Name: BETA-OHASE 1 (BETA-HYDROXYLASE 1); beta-carotene hydroxylase BETA-OHASE 2 (BETA-CAROTENE HYDROXYLASE 2)
EC: 1.14.13.-

7. BETA-OHASE 1 (BETA-HYDROXYLASE 1); beta-carotene hydroxylase (R07561_c)
   Echinenone → 3'-Hydroxyechinenone  (unknownCompartment3)
   Genes: BETA-OHASE 1 or BETA-OHASE 2
   Note: GENE_LIST: AT4G25700 AT5G52570
Gene Name: BETA-OHASE_1 BETA-OHASE_2
Enzyme Name: BETA-OHASE 1 (BETA-HYDROXYLASE 1); beta-carotene hydroxylase BETA-OHASE 2 (BETA-CAROTENE HYDROXYLASE 2)
EC: 1.14.13.-

8. BETA-OHASE 1 (BETA-HYDROXYLASE 1); beta-carotene hydroxylase (R07569_c)
   3'-Hydroxyechinenone → Adonixanthin  (unknownCompartment3)
   Genes: BETA-OHASE 1 or BETA-OHASE 2
   Note: GENE_LIST: AT4G25700 AT5G52570
Gene Name: BETA-OHASE_1 BETA-OHASE_2
Enzyme Name: BETA-OHASE 1 (BETA-HYDROXYLASE 1); beta-carotene hydroxylase BETA-OHASE 2 (BETA-CAROTENE HYDROXYLASE 2)
EC: 1.14.13.-

9. BETA-OHASE 1 (BETA-HYDROXYLASE 1); beta-carotene hydroxylase (R07562_c)
   Echinenone → 3-Hydroxyechinenone  (unknownCompartment3)
   Genes: BETA-OHASE 1 or BETA-OHASE 2
   Note: GENE_LIST: AT4G25700 AT5G52570
Gene Name: BETA-OHASE_1 BETA-OHASE_2
Enzyme Name: BETA-OHASE 1 (BETA-HYDROXYLASE 1); beta-carotene hydroxylase BETA-OHASE 2 (BETA-CAROTENE HYDROXYLASE 2)
EC: 1.14.13.-

10. BETA-OHASE 1 (BETA-HYDROXYLASE 1); beta-carotene hydroxylase (R07570_c)
   3-Hydroxyechinenone → Adonixanthin  (unknownCompartment3)
   Genes: BETA-OHASE 1 or BETA-OHASE 2
   Note: GENE_LIST: AT4G25700 AT5G52570
Gene Name: BETA-OHASE_1 BETA-OHASE_2
Enzyme Name: BETA-OHASE 1 (BETA-HYDROXYLASE 1); beta-carotene hydroxylase BETA-OHASE 2 (BETA-CAROTENE HYDROXYLASE 2)
EC: 1.14.13.-

11. BETA-OHASE 1 (BETA-HYDROXYLASE 1); beta-carotene hydroxylase (R07568_c)
   Canthaxanthin → Phoenicoxanthin  (unknownCompartment3)
   Genes: BETA-OHASE 1 or BETA-OHASE 2
   Note: GENE_LIST: AT4G25700 AT5G52570
Gene Name: BETA-OHASE_1 BETA-OHASE_2
Enzyme Name: BETA-OHASE 1 (BETA-HYDROXYLASE 1); beta-carotene hydroxylase BETA-OHASE 2 (BETA-CAROTENE HYDROXYLASE 2)
EC: 1.14.13.-

12. BETA-OHASE 1 (BETA-HYDROXYLASE 1); beta-carotene hydroxylase (R07572_c)
   Phoenicoxanthin → Astaxanthin  (unknownCompartment3)
   Genes: BETA-OHASE 1 or BETA-OHASE 2
   Note: GENE_LIST: AT4G25700 AT5G52570
Gene Name: BETA-OHASE_1 BETA-OHASE_2
Enzyme Name: BETA-OHASE 1 (BETA-HYDROXYLASE 1); beta-carotene hydroxylase BETA-OHASE 2 (BETA-CAROTENE HYDROXYLASE 2)
EC: 1.14.13.-

13. LUT2 (LUTEIN DEFICIENT 2); lycopene epsilon cyclase (R07840_c)
   delta-Carotene → epsilon-Carotene  (unknownCompartment3)
   Genes: LUT2
   Note: GENE_LIST: AT5G57030
Gene Name: LUT2
Enzyme Name: LUT2 (LUTEIN DEFICIENT 2); lycopene epsilon cyclase
EC: 1.14.-.-

14. LUT1 (LUTEIN DEFICIENT 1); oxygen binding  [SP:tr:Q6TBX7_ARATH] (R07850_c)
   alpha-Carotene → alpha-Cryptoxanthin  (unknownCompartment3)
   Genes: LUT1
   Note: GENE_LIST: AT3G53130
Gene Name: LUT1
Enzyme Name: LUT1 (LUTEIN DEFICIENT 1); oxygen binding  [SP:tr:Q6TBX7_ARATH]
EC: G53130 LUT1; LUT1 (LUTEIN DEFICIENT 1); oxygen binding  [SP:tr:Q6TBX7_ARATH

15. BETA-OHASE 1 (BETA-HYDROXYLASE 1); beta-carotene hydroxylase (R07851_c)
   alpha-Cryptoxanthin → Lutein  (unknownCompartment3)
   Genes: BETA-OHASE 1 or BETA-OHASE 2
   Note: GENE_LIST: AT4G25700 AT5G52570
Gene Name: BETA-OHASE_1 BETA-OHASE_2
Enzyme Name: BETA-OHASE 1 (BETA-HYDROXYLASE 1); beta-carotene hydroxylase BETA-OHASE 2 (BETA-CAROTENE HYDROXYLASE 2)
EC: 1.14.13.-

16. LYC (LYCOPENE CYCLASE); lycopene beta cyclase (R07856_c)
   beta-Zeacarotene → 7,8-Dihydro-beta-carotene  (unknownCompartment3)
   Genes: LYC
   Note: GENE_LIST: AT3G10230
Gene Name: LYC
Enzyme Name: LYC (LYCOPENE CYCLASE); lycopene beta cyclase
EC: 1.14.-.-

17. PSY (PHYTOENE SYNTHASE); geranylgeranyl-diphosphate geranylgeranyltransferase (R07916_c)
   Geranylgeranyl diphosphate → Phytoene  (unknownCompartment3)
   Genes: PSY
   Note: GENE_LIST: AT5G17230
Gene Name: PSY
Enzyme Name: PSY (PHYTOENE SYNTHASE); geranylgeranyl-diphosphate geranylgeranyltransferase
EC: 2.5.1.32

Genes: BETA-OHASE 1, BETA-OHASE 2, LUT1, LUT2, LYC, PSY